Cardiolipin Biosynthesis CL(i-13:0/i-12:0/a-15:0/a-21:0)[rac] (SMP0431776)

Organism: Mus musculus
Category: Metabolite Pathway / Metabolic

Summary:
Cardiolipin (CL) is an important component of the inner mitochondrial membrane where it constitutes about 20% of the total lipid composition. It is essential for the optimal function of numerous enzymes that are involved in mitochondrial energy metabolism (Wikipedia). Cardiolipin biosynthesis occurs mainly in the mitochondria, but there also exists an alternative synthesis route for CDP-diacylglycerol that takes place in the endoplasmic reticulum. This second route may supplement this pathway. All membrane-localized enzymes are coloured dark green in the image. First, dihydroxyacetone phosphate (or glycerone phosphate) from glycolysis is used by the cytosolic enzyme glycerol-3-phosphate dehydrogenase [NAD(+)] to synthesize sn-glycerol 3-phosphate. Second, the mitochondrial outer membrane enzyme glycerol-3-phosphate acyltransferase esterifies an acyl-group to the sn-1 position of sn-glycerol 3-phosphate to form 1-acyl-sn-glycerol 3-phosphate (lysophosphatidic acid or LPA). Third, the enzyme 1-acyl-sn-glycerol-3-phosphate acyltransferase converts LPA into phosphatidic acid (PA or 1,2-diacyl-sn-glycerol 3-phosphate) by esterifying an acyl-group to the sn-2 position of the glycerol backbone. PA is then transferred to the inner mitochondrial membrane to continue cardiolipin synthesis. Fourth, magnesium-dependent phosphatidate cytidylyltransferase catalyzes the conversion of PA into CDP-diacylglycerol. Fifth, CDP-diacylglycerol--glycerol-3-phosphate 3-phosphatidyltransferase synthesizes phosphatidylglycerophosphate (PGP). Sixth, phosphatidylglycerophosphatase and protein-tyrosine phosphatase dephosphorylates PGP to form phosphatidylglycerol (PG). Last, cardiolipin synthase catalyzes the synthesis of cardiolipin by transferring a phosphatidyl group from a second CDP-diacylglycerol to PG. It requires a divalent metal cation cofactor.

References:
PMID 3027100, PMID 3755721, PMID 3015943, PMID 1721057, PMID 16682971, PMID 16141072